A KEGG organism pathway
Organism: Psychrobacter sp. KH172YL61 (Prokaryotes > Bacteria > other Gammaproteobacteria > Psychrobacter)
Projected from a reference pathway through KEGG orthologs, so not all of it need apply to this organism.

Reactions:
- (R)-2-Methylmalate <=> 2-Methylmaleate. (R)-2-Methylmalate <=> 2-Methylmaleate + H2O (R03896, EC 4.2.1.35). Catalysed by 3-isopropylmalate/(R)-2-methylmalate dehydratase small subunit: leuD (PKHYL_26030).
- 2-Methylmaleate <=> D-erythro-3-Methylmalate. 2-Methylmaleate + H2O <=> D-erythro-3-Methylmalate (R03898, EC 4.2.1.35). Catalysed by 3-isopropylmalate/(R)-2-methylmalate dehydratase small subunit: leuD.
- D-erythro-3-Methylmalate <=> 2-Oxobutanoate. 2-Oxobutanoate + CO2 + NADH + H+ <=> D-erythro-3-Methylmalate + NAD+ (R00994, EC 1.1.1.85). Catalysed by 3-isopropylmalate dehydrogenase: leuB (PKHYL_26010).
- Pyruvate => (S)-2-Acetolactate. (S)-2-Acetolactate + CO2 <=> 2 Pyruvate (R00226, EC 2.2.1.6). Catalysed by acetolactate synthase I/III small subunit: PKHYL_31880.
- Itaconate <=> Itaconyl-CoA. ATP + Itaconate + CoA <=> ADP + Orthophosphate + Itaconyl-CoA (R02404, EC 6.2.1.5). Catalysed by succinyl-CoA synthetase alpha subunit: sucD (PKHYL_01830); succinyl-CoA synthetase beta subunit: sucC (PKHYL_01810).
- (3S)-Citramalyl-CoA <=> Pyruvate. (3S)-Citramalyl-CoA <=> Acetyl-CoA + Pyruvate (R00237, EC 4.1.3.25). Catalysed by (S)-citramalyl-CoA lyase: PKHYL_15010.

This pathway is C5-Branched dibasic acid metabolism - Psychrobacter sp. KH172YL61.
KEGG pathway pky00660
Class: Metabolism > Carbohydrate metabolism
